One subsystem of Path2Models BMID000000142145, a genome-scale metabolic model of Chlamydia trachomatis L2/434/Bu(i): 6 reactions and 2 genes.
The model assigns no subsystems; reactions are grouped by the KEGG pathway of their KEGG reaction, so a group may be only a fragment of its pathway. Arrows are two-way because the pipeline did not curate directions.

- H(+) + CoA + ADP <-> ATP + 3'-dephospho-CoA(2-) in the intracellular. ATP:dephospho-CoA 3'-phosphotransferase (EC 2.7.1.24), encoded by MetaCyc_GJU4_522_MONOMER.
- H(+) + ATP + D-pantetheine 4'-phosphate <-> diphosphate(3-) + 3'-dephospho-CoA(2-) in the intracellular. ATP:pantetheine-4'-phosphate adenylyltransferase (EC 2.7.7.3), encoded by MetaCyc_GJU4_522_MONOMER.
- (R)-4'-phosphopantothenate + L-cysteine zwitterion + CTP(3-) <-> H(+) + diphosphate(3-) + CMP + N-[(R)-4-phosphonatopantothenoyl]-L-cysteinate in the intracellular. (R)-4'-Phosphopantothenate:L-cysteine ligase (EC 6.3.2.5), no gene assigned.
- H(+) + N-[(R)-4-phosphonatopantothenoyl]-L-cysteinate <-> CO(2) + D-pantetheine 4'-phosphate in the intracellular. N-[(R)-4'-Phosphopantothenoyl]-L-cysteine carboxy-lyase (EC 4.1.1.36), no gene assigned.
- H2O + holo-[acyl-carrier protein] <-> apo-[acyl-carrier protein] + D-pantetheine 4'-phosphate in the intracellular. [Acyl-carrier-protein] 4'-pantetheine-phosphohydrolase (EC 3.1.4.14), no gene assigned.
- CoA + apo-[acyl-carrier protein] <-> adenosine 3',5'-bisphosphate + holo-[acyl-carrier protein] in the intracellular. CoA:apo-[acyl-carrier-protein] pantetheinephosphotransferase (EC 2.7.8.-, 2.7.8.7), encoded by MetaCyc_GJU4_104_MONOMER.

Subsystem: Pantothenate and CoA biosynthesis